Metabolic pathways - Culex quinquefasciatus (southern house mosquito) (part 9 of 11)
KEGG pathway cqu01100
Organism: Culex quinquefasciatus (southern house mosquito) (Eukaryotes > Animals > Insects > Diptera)
Genes are placed on KEGG's reference pathway by orthology. The organism may not use every step.

Further reactions
- HCO3- <=> CO2. HCO3- + H+ <=> CO2 + H2O (R10092, EC 4.2.1.1). Catalysed by carbonic anhydrase: CpipJ_CPIJ001807, CpipJ_CPIJ002014, CpipJ_CPIJ002015, CpipJ_CPIJ005939, CpipJ_CPIJ011424, CpipJ_CPIJ011533, CpipJ_CPIJ014280, CpipJ_CPIJ014281; carbonic anhydrase: CpipJ_CPIJ007527; carbonic anhydrase 2: CpipJ_CPIJ018437.
- Starch <=> Dextrin. Starch <=> Dextrin + Maltose (R02112, EC 3.2.1.1). Catalysed by alpha-amylase: CpipJ_CPIJ001464, CpipJ_CPIJ005060, CpipJ_CPIJ005061, CpipJ_CPIJ005062, CpipJ_CPIJ005064, CpipJ_CPIJ005065, CpipJ_CPIJ005700, CpipJ_CPIJ005725, CpipJ_CPIJ007333, CpipJ_CPIJ008079, CpipJ_CPIJ017521, CpipJ_CPIJ018222.
- Maltodextrin <=> Maltose. Maltodextrin + H2O <=> Maltose (R11262, EC 3.2.1.1). Catalysed by alpha-amylase: CpipJ_CPIJ001464, CpipJ_CPIJ005060, CpipJ_CPIJ005061, CpipJ_CPIJ005062, CpipJ_CPIJ005064, CpipJ_CPIJ005065, CpipJ_CPIJ005700, CpipJ_CPIJ005725, CpipJ_CPIJ007333, CpipJ_CPIJ008079, CpipJ_CPIJ017521, CpipJ_CPIJ018222.
- Maltose <=> D-Glucose. Maltose + H2O <=> 2 D-Glucose (R00028, EC 3.2.1.20). Catalysed by alpha-glucosidase: CpipJ_CPIJ005208, CpipJ_CPIJ005212, CpipJ_CPIJ010128, CpipJ_CPIJ010843, CpipJ_CPIJ013169, CpipJ_CPIJ013172, CpipJ_CPIJ016362, CpipJ_CPIJ018570, CpipJ_CPIJ019692, CpipJ_CPIJ019784.
- S-Adenosyl-L-homocysteine <=> S-Adenosyl-L-methionine. S-Adenosyl-L-methionine + Glycine <=> S-Adenosyl-L-homocysteine + Sarcosine (R00367, EC 2.1.1.20). Catalysed by glycine N-methyltransferase: CpipJ_CPIJ015956.
- 6-Pyruvoyltetrahydropterin <=> 6-Lactoyl-5,6,7,8-tetrahydropterin. 6-Lactoyl-5,6,7,8-tetrahydropterin + NADP+ <=> 6-Pyruvoyltetrahydropterin + NADPH + H+ (R04285, EC 1.1.1.21). Catalysed by aldehyde reductase: CpipJ_CPIJ003374, CpipJ_CPIJ003391, CpipJ_CPIJ003392, CpipJ_CPIJ003393, CpipJ_CPIJ003394, CpipJ_CPIJ003395, CpipJ_CPIJ003396, CpipJ_CPIJ003397, CpipJ_CPIJ007370.
- 6-Lactoyl-5,6,7,8-tetrahydropterin <=> Tetrahydrobiopterin. Tetrahydrobiopterin + NADP+ <=> 6-Lactoyl-5,6,7,8-tetrahydropterin + NADPH + H+ (R01813, EC 1.1.1.153). Catalysed by sepiapterin reductase: CpipJ_CPIJ000511.
- Tetrahydrobiopterin <=> Dihydrobiopterin. Dihydrobiopterin + NADH + H+ <=> Tetrahydrobiopterin + NAD+ (R01793, EC 1.5.1.34). Catalysed by dihydropteridine reductase: CpipJ_CPIJ019137.
- 7,8-Dihydrobiopterin <=> Sepiapterin. 7,8-Dihydrobiopterin + NADP+ <=> Sepiapterin + NADPH + H+ (R02975, EC 1.1.1.153). Catalysed by sepiapterin reductase: CpipJ_CPIJ000511.
- Tetrahydrobiopterin <=> Dihydrobiopterin. Dihydrobiopterin + NADPH + H+ <=> Tetrahydrobiopterin + NADP+ (R01794, EC 1.5.1.34). Catalysed by dihydropteridine reductase: CpipJ_CPIJ019137.
- Tetrahydrobiopterin <=> 4a-Hydroxytetrahydrobiopterin. L-Phenylalanine + Tetrahydrobiopterin + Oxygen <=> L-Tyrosine + 4a-Hydroxytetrahydrobiopterin (R07211, EC 1.14.16.1). Catalysed by phenylalanine-4-hydroxylase: CpipJ_CPIJ002148, CpipJ_CPIJ002149.
- 4a-Hydroxytetrahydrobiopterin <=> Dihydrobiopterin. 4a-Hydroxytetrahydrobiopterin <=> Dihydrobiopterin + H2O (R04734, EC 4.2.1.96). Catalysed by 4a-hydroxytetrahydrobiopterin dehydratase: CpipJ_CPIJ006712.
- Tetrahydrobiopterin <=> 4a-Hydroxytetrahydrobiopterin. L-Tyrosine + Tetrahydrobiopterin + Oxygen <=> 3,4-Dihydroxy-L-phenylalanine + 4a-Hydroxytetrahydrobiopterin (R07212, EC 1.14.16.2). Catalysed by tyrosine 3-monooxygenase: CpipJ_CPIJ014156.
- Tetrahydrobiopterin <=> 4a-Hydroxytetrahydrobiopterin. L-Tryptophan + Tetrahydrobiopterin + Oxygen <=> 5-Hydroxy-L-tryptophan + 4a-Hydroxytetrahydrobiopterin (R07213, EC 1.14.16.4). Catalysed by tryptophan 5-monooxygenase: CpipJ_CPIJ019741.
- Tetrahydrobiopterin <=> 6-(1'-Hydroxy-2'-oxopropyl)-tetrahydropterin. Tetrahydrobiopterin + NADP+ <=> 6-(1'-Hydroxy-2'-oxopropyl)-tetrahydropterin + NADPH + H+ (R11764, EC 1.1.1.21). Catalysed by aldehyde reductase: CpipJ_CPIJ003374, CpipJ_CPIJ003391, CpipJ_CPIJ003392, CpipJ_CPIJ003393, CpipJ_CPIJ003394, CpipJ_CPIJ003395, CpipJ_CPIJ003396, CpipJ_CPIJ003397, CpipJ_CPIJ007370.
- 6-(1'-Hydroxy-2'-oxopropyl)-tetrahydropterin <=> 6-Pyruvoyltetrahydropterin. 6-(1'-Hydroxy-2'-oxopropyl)-tetrahydropterin + NADP+ <=> 6-Pyruvoyltetrahydropterin + NADPH + H+ (R11763, EC 1.1.1.153). Catalysed by sepiapterin reductase: CpipJ_CPIJ000511.
- Tetrahydrobiopterin <=> 7,8-Dihydrobiopterin. Tetrahydrobiopterin + NADP+ <=> 7,8-Dihydrobiopterin + NADPH + H+ (R11765, EC 1.5.1.3). Catalysed by dihydrofolate reductase: CpipJ_CPIJ013529, CpipJ_CPIJ014417.
- N-Acetylneuraminate <=> N-Acetyl-D-mannosamine. N-Acetylneuraminate <=> N-Acetyl-D-mannosamine + Pyruvate (R01811, EC 4.1.3.3). Catalysed by N-acetylneuraminate lyase: CpipJ_CPIJ000182.
- Tyramine <=> 4-Hydroxyphenylacetaldehyde. Tyramine + H2O + Oxygen <=> 4-Hydroxyphenylacetaldehyde + Ammonia + Hydrogen peroxide (R02382, EC 1.4.3.4). Catalysed by monoamine oxidase: CpipJ_CPIJ017420.
- Very-long-chain acyl-CoA <=> Very-long-chain trans-2,3-dehydroacyl-CoA. Very-long-chain acyl-CoA + NADP+ <=> Very-long-chain trans-2,3-dehydroacyl-CoA + NADPH + H+ (R10828, EC 1.3.1.93). Catalysed by very-long-chain enoyl-CoA reductase: CpipJ_CPIJ005584.
- Sphinganine <=> Sphinganine 1-phosphate. ATP + Sphinganine <=> ADP + Sphinganine 1-phosphate (R02976, EC 2.7.1.91). Catalysed by sphingosine kinase: CpipJ_CPIJ009965, CpipJ_CPIJ009966.
- Sphinganine 1-phosphate <=> Ethanolamine phosphate. Sphinganine 1-phosphate <=> Ethanolamine phosphate + Hexadecanal (R02464, EC 4.1.2.27). Catalysed by sphinganine-1-phosphate aldolase: CpipJ_CPIJ018230.
- Ethanolamine phosphate <=> Acetaldehyde. Ethanolamine phosphate + H2O <=> Acetaldehyde + Ammonia + Orthophosphate (R00748, EC 4.2.3.2). Catalysed by ethanolamine-phosphate phospho-lyase: CpipJ_CPIJ006409.
- Sphinganine <=> Dihydroceramide. Dihydroceramide + H2O <=> Fatty acid + Sphinganine (R06518, EC 3.5.1.23). Catalysed by neutral ceramidase: CpipJ_CPIJ005539, CpipJ_CPIJ017133.
- Sphinganine <=> Sphinganine 1-phosphate. Sphinganine 1-phosphate + H2O <=> Sphinganine + Orthophosphate (R06520, EC 3.1.3.4). Catalysed by phospholipid phosphatase: CpipJ_CPIJ000134, CpipJ_CPIJ001577, CpipJ_CPIJ012565; sphingosine-1-phosphate phosphatase 1: CpipJ_CPIJ009138.
- Phytosphingosine <=> Phytoceramide. Phytoceramide + H2O <=> Fatty acid + Phytosphingosine (R06528, EC 3.5.1.23). Catalysed by neutral ceramidase: CpipJ_CPIJ005539, CpipJ_CPIJ017133.
- N-Acylsphingosine <=> Ceramide 1-phosphate. ATP + N-Acylsphingosine <=> ADP + Ceramide 1-phosphate (R01495, EC 2.7.1.138). Catalysed by ceramide kinase: CpipJ_CPIJ003342.
- N-Acylsphingosine <=> Sphingosine. Acyl-CoA + Sphingosine <=> CoA + N-Acylsphingosine (R01496, EC 2.3.1.291). Catalysed by sphingoid base N-palmitoyltransferase: CpipJ_CPIJ012963.
- Sphingosine <=> Sphingosine 1-phosphate. Sphingosine 1-phosphate + H2O <=> Sphingosine + Orthophosphate (R06521, EC 3.1.3.4). Catalysed by phospholipid phosphatase: CpipJ_CPIJ000134, CpipJ_CPIJ001577, CpipJ_CPIJ012565; sphingosine-1-phosphate phosphatase 1: CpipJ_CPIJ009138.
- N-Acylsphingosine <=> Glucosylceramide. Glucosylceramide + H2O <=> D-Glucose + N-Acylsphingosine (R01498, EC 3.2.1.45). Catalysed by glucosylceramidase: CpipJ_CPIJ005343; non-lysosomal glucosylceramidase: CpipJ_CPIJ004679.
- N-Acylsphingosine <=> Sphingomyelin. Sphingomyelin + H2O <=> N-Acylsphingosine + Choline phosphate (R02541, EC 3.1.4.12). Catalysed by sphingomyelin phosphodiesterase: CpipJ_CPIJ010127, CpipJ_CPIJ012158, CpipJ_CPIJ012159, CpipJ_CPIJ012160, CpipJ_CPIJ012161; sphingomyelin phosphodiesterase 2: CpipJ_CPIJ002610, CpipJ_CPIJ019984; sphingomyelin phosphodiesterase 4: CpipJ_CPIJ005541.
- N-Acylsphingosine <=> Ceramide 1-phosphate. Ceramide 1-phosphate + H2O <=> N-Acylsphingosine + Orthophosphate (R06522, EC 3.1.3.4). Catalysed by phospholipid phosphatase: CpipJ_CPIJ000134, CpipJ_CPIJ001577, CpipJ_CPIJ012565; sphingosine-1-phosphate phosphatase 1: CpipJ_CPIJ009138.
- N-Acylsphingosine <=> Sphingomyelin. N-Acylsphingosine + Phosphatidylcholine <=> Sphingomyelin + 1,2-Diacyl-sn-glycerol (R08969, EC 2.7.8.27). Catalysed by sphingomyelin synthase / ceramide phosphoethanolamine synthase / phosphatidylethanolamine phospholipase C: CpipJ_CPIJ001932.
- S-(Hydroxymethyl)glutathione <=> S-Formylglutathione. S-(Hydroxymethyl)glutathione + NAD+ <=> S-Formylglutathione + NADH + H+ (R06983, EC 1.1.1.284). Catalysed by S-(hydroxymethyl)glutathione dehydrogenase / alcohol dehydrogenase: CpipJ_CPIJ008783.
- (GlcNAc)2 (Man)5 (Asn)1 <=> (GlcNAc)3 (Man)5 (Asn)1. UDP-N-acetyl-D-glucosamine + G00012 <=> UDP + G00013 (R05983, EC 2.4.1.101). Catalysed by alpha-1,3-mannosyl-glycoprotein beta-1,2-N-acetylglucosaminyltransferase: CpipJ_CPIJ003929.
- (GalNAc)2 (GlcA)1 (S)2 <=> DWA-2. G12336 + H2O <=> DWA-2 + N-Acetylgalactosamine 4-sulfate (R07825, EC 3.2.1.35). Catalysed by hyaluronoglucosaminidase: CpipJ_CPIJ018328, CpipJ_CPIJ018329.
- Molybdoenzyme molybdenum cofactor <=> Thio-molybdenum cofactor. Molybdoenzyme molybdenum cofactor + L-Cysteine + Reduced acceptor + H+ <=> Thio-molybdenum cofactor + L-Alanine + H2O + Acceptor (R11583, EC 2.8.1.9). Catalysed by molybdenum cofactor sulfurtransferase: CpipJ_CPIJ009938, CpipJ_CPIJ009941.
- Dopamine <=> 3,4-Dihydroxyphenylacetaldehyde. Dopamine + H2O + Oxygen <=> 3,4-Dihydroxyphenylacetaldehyde + Ammonia + Hydrogen peroxide (R04300, EC 1.4.3.4). Catalysed by monoamine oxidase: CpipJ_CPIJ017420.
- 3-Methoxytyramine <=> 3-Methoxy-4-hydroxyphenylacetaldehyde. 3-Methoxytyramine + H2O + Oxygen <=> 3-Methoxy-4-hydroxyphenylacetaldehyde + Hydrogen peroxide + Ammonia (R04890, EC 1.4.3.4). Catalysed by monoamine oxidase: CpipJ_CPIJ017420.
- 3-Methoxy-4-hydroxyphenylacetaldehyde <=> Homovanillate. 3-Methoxy-4-hydroxyphenylacetaldehyde + NAD+ + H2O <=> Homovanillate + NADH + H+ (R04888, EC 1.2.1.5). Catalysed by aldehyde dehydrogenase (NAD(P)+): CpipJ_CPIJ002285, CpipJ_CPIJ002286.
- 3-Methoxy-4-hydroxyphenylacetaldehyde <=> Homovanillate. 3-Methoxy-4-hydroxyphenylacetaldehyde + NADP+ + H2O <=> Homovanillate + NADPH + H+ (R04889, EC 1.2.1.5). Catalysed by aldehyde dehydrogenase (NAD(P)+): CpipJ_CPIJ002285, CpipJ_CPIJ002286.
- gamma-L-Glutamyl-L-cysteine <=> 5-Oxoproline + L-Cysteine (R02743, EC 4.3.2.9). Catalysed by gamma-glutamylcyclotransferase: CpipJ_CPIJ008797.
- 5-Oxoproline <=> L-Glutamate. ATP + 5-Oxoproline + 2 H2O <=> ADP + Orthophosphate + L-Glutamate (R00251, EC 3.5.2.9). Catalysed by 5-oxoprolinase (ATP-hydrolysing): CpipJ_CPIJ007311.
- Propanoate <=> Propanoyl-CoA. ATP + Propanoate + CoA <=> AMP + Diphosphate + Propanoyl-CoA (R00925, EC 6.2.1.1, 6.2.1.17). Catalysed by acetyl-CoA synthetase: CpipJ_CPIJ016639; propionyl-CoA synthetase: CpipJ_CPIJ011202, CpipJ_CPIJ012766.
- D-Tagatose 6-phosphate <=> D-Tagatose 1,6-bisphosphate. D-Tagatose 6-phosphate + ATP <=> D-Tagatose 1,6-bisphosphate + ADP (R03236, EC 2.7.1.11). Catalysed by 6-phosphofructokinase 1: CpipJ_CPIJ008591.
- D-Tagatose 6-phosphate <=> D-Tagatose 1,6-bisphosphate. CTP + D-Tagatose 6-phosphate <=> CDP + D-Tagatose 1,6-bisphosphate (R03237, EC 2.7.1.11). Catalysed by 6-phosphofructokinase 1: CpipJ_CPIJ008591.
- D-Tagatose 6-phosphate <=> D-Tagatose 1,6-bisphosphate. UTP + D-Tagatose 6-phosphate <=> UDP + D-Tagatose 1,6-bisphosphate (R03238, EC 2.7.1.11). Catalysed by 6-phosphofructokinase 1: CpipJ_CPIJ008591.
- D-Tagatose 6-phosphate <=> D-Tagatose 1,6-bisphosphate. ITP + D-Tagatose 6-phosphate <=> IDP + D-Tagatose 1,6-bisphosphate (R03239, EC 2.7.1.11). Catalysed by 6-phosphofructokinase 1: CpipJ_CPIJ008591.
- D-myo-Inositol 1,4,5-trisphosphate <=> 1D-myo-Inositol 1,4-bisphosphate. D-myo-Inositol 1,4,5-trisphosphate + H2O <=> 1D-myo-Inositol 1,4-bisphosphate + Orthophosphate (R03394, EC 3.1.3.56). Catalysed by inositol polyphosphate 5-phosphatase INPP5A: CpipJ_CPIJ006698; inositol polyphosphate 5-phosphatase INPP5J/K: CpipJ_CPIJ008163.
- 1D-myo-Inositol 1,4-bisphosphate <=> myo-Inositol 4-phosphate. 1D-myo-Inositol 1,4-bisphosphate + H2O <=> myo-Inositol 4-phosphate + Orthophosphate (R03393, EC 3.1.3.57). Catalysed by inositol polyphosphate 1-phosphatase: CpipJ_CPIJ015548.
- myo-Inositol 4-phosphate <=> myo-Inositol. myo-Inositol 4-phosphate + H2O <=> myo-Inositol + Orthophosphate (R01186, EC 3.1.3.25). Catalysed by myo-inositol-1(or 4)-monophosphatase: CpipJ_CPIJ016359, CpipJ_CPIJ016640, CpipJ_CPIJ019900, CpipJ_CPIJ019901.
- D-myo-Inositol 1,4,5-trisphosphate <=> 1D-myo-Inositol 1,3,4,5-tetrakisphosphate. 1D-myo-Inositol 1,3,4,5-tetrakisphosphate + H2O <=> D-myo-Inositol 1,4,5-trisphosphate + Orthophosphate (R03434, EC 3.1.3.62). Catalysed by multiple inositol-polyphosphate phosphatase / 2,3-bisphosphoglycerate 3-phosphatase: CpipJ_CPIJ002955, CpipJ_CPIJ011248, CpipJ_CPIJ011249.
- D-myo-Inositol 1,4,5-trisphosphate <=> 1D-myo-Inositol 1,4,5,6-tetrakisphosphate. ATP + D-myo-Inositol 1,4,5-trisphosphate <=> ADP + 1D-myo-Inositol 1,4,5,6-tetrakisphosphate (R05800, EC 2.7.1.151). Catalysed by inositol-polyphosphate multikinase: CpipJ_CPIJ006477, CpipJ_CPIJ016779.
- 1D-myo-Inositol 1,4,5,6-tetrakisphosphate <=> 1D-myo-Inositol 1,3,4,5,6-pentakisphosphate. ATP + 1D-myo-Inositol 1,4,5,6-tetrakisphosphate <=> ADP + 1D-myo-Inositol 1,3,4,5,6-pentakisphosphate (R05801, EC 2.7.1.151). Catalysed by inositol-polyphosphate multikinase: CpipJ_CPIJ006477, CpipJ_CPIJ016779.
- 4-Aminobutyraldehyde <=> 4-Aminobutanoate. 4-Aminobutyraldehyde + NADP+ + H2O <=> 4-Aminobutanoate + NADPH + H+ (R01986, EC 1.2.1.3). Catalysed by aldehyde dehydrogenase (NAD+): CpipJ_CPIJ003432, CpipJ_CPIJ007198, CpipJ_CPIJ014581; aldehyde dehydrogenase family 7 member A1: CpipJ_CPIJ009438.
- 4-Aminobutyraldehyde <=> 4-Aminobutanoate. 4-Aminobutyraldehyde + NAD+ + H2O <=> 4-Aminobutanoate + NADH + H+ (R02549, EC 1.2.1.3). Catalysed by aldehyde dehydrogenase (NAD+): CpipJ_CPIJ003432, CpipJ_CPIJ007198, CpipJ_CPIJ014581; aldehyde dehydrogenase family 7 member A1: CpipJ_CPIJ009438.
- Putrescine <=> N-Acetylputrescine. Acetyl-CoA + Putrescine <=> CoA + N-Acetylputrescine (R01154, EC 2.3.1.57). Catalysed by diamine N-acetyltransferase: CpipJ_CPIJ008352.
- Spermidine <=> Spermine. S-Adenosylmethioninamine + Spermidine <=> 5'-Methylthioadenosine + Spermine (R02869, EC 2.5.1.22). Catalysed by spermine synthase: CpipJ_CPIJ002256.
- 5-Hydroxy-N-formylkynurenine <=> 5-Hydroxykynurenine. 5-Hydroxy-N-formylkynurenine + H2O <=> 5-Hydroxykynurenine + Formate (R04911, EC 3.5.1.9). Catalysed by arylformamidase: CpipJ_CPIJ001121.
- L-Noradrenaline <=> 3,4-Dihydroxymandelaldehyde. L-Noradrenaline + H2O + Oxygen <=> 3,4-Dihydroxymandelaldehyde + Ammonia + Hydrogen peroxide (R02532, EC 1.4.3.4). Catalysed by monoamine oxidase: CpipJ_CPIJ017420.
- 3,4-Dihydroxymandelaldehyde <=> L-Adrenaline. L-Adrenaline + H2O + Oxygen <=> 3,4-Dihydroxymandelaldehyde + Methylamine + Hydrogen peroxide (R02919, EC 1.4.3.4). Catalysed by monoamine oxidase: CpipJ_CPIJ017420.
- L-Metanephrine <=> 3-Methoxy-4-hydroxyphenylglycolaldehyde. L-Metanephrine + H2O + Oxygen <=> 3-Methoxy-4-hydroxyphenylglycolaldehyde + Hydrogen peroxide + Methylamine (R04894, EC 1.4.3.4). Catalysed by monoamine oxidase: CpipJ_CPIJ017420.
- 3-Methoxy-4-hydroxyphenylglycolaldehyde <=> 3-Methoxy-4-hydroxymandelate. 3-Methoxy-4-hydroxyphenylglycolaldehyde + NAD+ + H2O <=> 3-Methoxy-4-hydroxymandelate + NADH + H+ (R04891, EC 1.2.1.5). Catalysed by aldehyde dehydrogenase (NAD(P)+): CpipJ_CPIJ002285, CpipJ_CPIJ002286.
- 3-Methoxy-4-hydroxyphenylglycolaldehyde <=> 3-Methoxy-4-hydroxymandelate. 3-Methoxy-4-hydroxyphenylglycolaldehyde + NADP+ + H2O <=> 3-Methoxy-4-hydroxymandelate + NADPH + H+ (R04892, EC 1.2.1.5). Catalysed by aldehyde dehydrogenase (NAD(P)+): CpipJ_CPIJ002285, CpipJ_CPIJ002286.
- 3,4-Dihydroxymandelaldehyde <=> 3,4-Dihydroxyphenylethyleneglycol. 3,4-Dihydroxyphenylethyleneglycol + NAD+ <=> 3,4-Dihydroxymandelaldehyde + NADH + H+ (R04880, EC 1.1.1.1). Catalysed by S-(hydroxymethyl)glutathione dehydrogenase / alcohol dehydrogenase: CpipJ_CPIJ008783.
- 3,4-Dihydroxymandelaldehyde <=> 3,4-Dihydroxymandelate. 3,4-Dihydroxymandelaldehyde + NAD+ + H2O <=> 3,4-Dihydroxymandelate + NADH + H+ (R04882, EC 1.2.1.5). Catalysed by aldehyde dehydrogenase (NAD(P)+): CpipJ_CPIJ002285, CpipJ_CPIJ002286.
- 3,4-Dihydroxymandelaldehyde <=> 3,4-Dihydroxymandelate. 3,4-Dihydroxymandelaldehyde + NADP+ + H2O <=> 3,4-Dihydroxymandelate + NADPH + H+ (R04883, EC 1.2.1.5). Catalysed by aldehyde dehydrogenase (NAD(P)+): CpipJ_CPIJ002285, CpipJ_CPIJ002286.
- L-Normetanephrine <=> 3-Methoxy-4-hydroxyphenylglycolaldehyde. L-Normetanephrine + H2O + Oxygen <=> 3-Methoxy-4-hydroxyphenylglycolaldehyde + Ammonia + Hydrogen peroxide (R04893, EC 1.4.3.4). Catalysed by monoamine oxidase: CpipJ_CPIJ017420.
- L-Glutamate 5-semialdehyde <=> L-Glutamate. L-Glutamate 5-semialdehyde + NAD+ + H2O <=> L-Glutamate + NADH + H+ (R00245, EC 1.2.1.88). Catalysed by 1-pyrroline-5-carboxylate dehydrogenase: CpipJ_CPIJ007660.
- 3'-Phosphoadenylyl sulfate <=> Adenylyl sulfate. 3'-Phosphoadenylyl sulfate + H2O <=> Adenylyl sulfate + Orthophosphate (R00508, EC 3.1.3.7). Catalysed by 3'(2'), 5'-bisphosphate nucleotidase: CpipJ_CPIJ003655; Golgi-resident PAP phosphatase: CpipJ_CPIJ003326.
- D-Galactose <=> Galactitol. D-Galactose + NADH + H+ <=> Galactitol + NAD+ (R01093, EC 1.1.1.21). Catalysed by aldehyde reductase: CpipJ_CPIJ003374, CpipJ_CPIJ003391, CpipJ_CPIJ003392, CpipJ_CPIJ003393, CpipJ_CPIJ003394, CpipJ_CPIJ003395, CpipJ_CPIJ003396, CpipJ_CPIJ003397, CpipJ_CPIJ007370.
- D-Galactose <=> Galactitol. D-Galactose + NADPH + H+ <=> Galactitol + NADP+ (R01095, EC 1.1.1.21). Catalysed by aldehyde reductase: CpipJ_CPIJ003374, CpipJ_CPIJ003391, CpipJ_CPIJ003392, CpipJ_CPIJ003393, CpipJ_CPIJ003394, CpipJ_CPIJ003395, CpipJ_CPIJ003396, CpipJ_CPIJ003397, CpipJ_CPIJ007370.
- Lactose <=> alpha-D-Glucose + D-Galactose. Lactose + H2O <=> alpha-D-Glucose + D-Galactose (R01678, EC 3.2.1.23). Catalysed by beta-galactosidase: CpipJ_CPIJ003336, CpipJ_CPIJ003337, CpipJ_CPIJ003338.
- 1-Alkyl-2-acylglycerol <=> 1-Alkyl-2-acylglycerophosphoethanolamine. CDP-ethanolamine + 1-Alkyl-2-acylglycerol <=> CMP + 1-Alkyl-2-acylglycerophosphoethanolamine (R06364, EC 2.7.8.1). Catalysed by ethanolaminephosphotransferase: CpipJ_CPIJ000415, CpipJ_CPIJ009362; choline/ethanolamine phosphotransferase: CpipJ_CPIJ000800.
- sn-Glycerol 3-phosphate <=> Glycerone phosphate. sn-Glycerol 3-phosphate + NAD+ <=> Glycerone phosphate + NADH + H+ (R00842, EC 1.1.1.8). Catalysed by glycerol-3-phosphate dehydrogenase (NAD+): CpipJ_CPIJ000232.
- sn-Glycerol 3-phosphate <=> Glycerol. ATP + Glycerol <=> ADP + sn-Glycerol 3-phosphate (R00847, EC 2.7.1.30). Catalysed by glycerol kinase: CpipJ_CPIJ005789, CpipJ_CPIJ007546, CpipJ_CPIJ015491.
- sn-Glycerol 3-phosphate <=> Glycerone phosphate. sn-Glycerol 3-phosphate + FAD <=> Glycerone phosphate + FADH2 (R00848, EC 1.1.5.3). Catalysed by glycerol-3-phosphate dehydrogenase: CpipJ_CPIJ003608.
- Acylglycerone phosphate <=> O-Alkylglycerone phosphate. Acylglycerone phosphate + Long-chain alcohol <=> O-Alkylglycerone phosphate + Long-chain acid anion (R04311, EC 2.5.1.26). Catalysed by alkyldihydroxyacetonephosphate synthase: CpipJ_CPIJ008026, CpipJ_CPIJ008027, CpipJ_CPIJ013647, CpipJ_CPIJ016320, CpipJ_CPIJ016321, CpipJ_CPIJ016322.
- 1-Alkyl-2-acetyl-sn-glycerol <=> 2-Acetyl-1-alkyl-sn-glycero-3-phosphocholine. CDP-choline + 1-Alkyl-2-acetyl-sn-glycerol <=> CMP + 2-Acetyl-1-alkyl-sn-glycero-3-phosphocholine (R04321, EC 2.7.8.2). Catalysed by choline/ethanolamine phosphotransferase: CpipJ_CPIJ000800.
- 2-Acetyl-1-alkyl-sn-glycero-3-phosphocholine <=> 1-Organyl-2-lyso-sn-glycero-3-phosphocholine. Acetyl-CoA + 1-Organyl-2-lyso-sn-glycero-3-phosphocholine <=> CoA + 2-Acetyl-1-alkyl-sn-glycero-3-phosphocholine (R03437, EC 2.3.1.67). Catalysed by lysophosphatidylcholine acyltransferase / lyso-PAF acetyltransferase: CpipJ_CPIJ010179.
- 1-Organyl-2-lyso-sn-glycero-3-phosphocholine <=> 1-Radyl-2-acyl-sn-glycero-3-phosphocholine. Acyl-CoA + 1-Organyl-2-lyso-sn-glycero-3-phosphocholine <=> CoA + 1-Radyl-2-acyl-sn-glycero-3-phosphocholine (R03438, EC 2.3.1.23). Catalysed by lysophosphatidylcholine acyltransferase / lyso-PAF acetyltransferase: CpipJ_CPIJ010179.
- 1-Organyl-2-lyso-sn-glycero-3-phosphocholine <=> 1-Radyl-2-acyl-sn-glycero-3-phosphocholine. 1-Radyl-2-acyl-sn-glycero-3-phosphocholine + H2O <=> 1-Organyl-2-lyso-sn-glycero-3-phosphocholine + Carboxylate (R07387, EC 3.1.1.4). Catalysed by secretory phospholipase A2: CpipJ_CPIJ001437, CpipJ_CPIJ002501, CpipJ_CPIJ002502, CpipJ_CPIJ009031, CpipJ_CPIJ010429, CpipJ_CPIJ011154, CpipJ_CPIJ011155; calcium-independent phospholipase A2: CpipJ_CPIJ007422.
- 2-Acetyl-1-alkyl-sn-glycero-3-phosphocholine <=> 1-Organyl-2-lyso-sn-glycero-3-phosphocholine. 2-Acetyl-1-alkyl-sn-glycero-3-phosphocholine + H2O <=> 1-Organyl-2-lyso-sn-glycero-3-phosphocholine + Acetate (R04452, EC 3.1.1.47). Catalysed by platelet-activating factor acetylhydrolase IB subunit alpha: CpipJ_CPIJ001448; platelet-activating factor acetylhydrolase IB subunit beta/gamma: CpipJ_CPIJ011741.
- 1,2-Diacyl-sn-glycerol <=> Phosphatidate. ATP + 1,2-Diacyl-sn-glycerol <=> ADP + Phosphatidate (R02240, EC 2.7.1.107). Catalysed by diacylglycerol kinase (ATP): CpipJ_CPIJ007371, CpipJ_CPIJ008985, CpipJ_CPIJ008992, CpipJ_CPIJ011876, CpipJ_CPIJ018790.
- N-Acetyl-D-glucosamine 6-phosphate <=> D-Glucosamine 6-phosphate. N-Acetyl-D-glucosamine 6-phosphate + H2O <=> D-Glucosamine 6-phosphate + Acetate (R02059, EC 3.5.1.25). Catalysed by N-acetylglucosamine-6-phosphate deacetylase: CpipJ_CPIJ009741.
- cis-4-Hydroxy-D-proline <=> 1-Pyrroline-4-hydroxy-2-carboxylate. cis-4-Hydroxy-D-proline + Oxygen <=> 1-Pyrroline-4-hydroxy-2-carboxylate + Hydrogen peroxide (R04221, EC 1.4.3.3). Catalysed by D-amino-acid oxidase: CpipJ_CPIJ002817, CpipJ_CPIJ007272, CpipJ_CPIJ007273.
- 3-(Methylthio)propanoate <=> 1,2-Dihydroxy-5-(methylthio)pent-1-en-3-one. 1,2-Dihydroxy-5-(methylthio)pent-1-en-3-one + Oxygen <=> 3-(Methylthio)propanoate + Formate + CO (R07363, EC 1.13.11.53). Catalysed by 1,2-dihydroxy-3-keto-5-methylthiopentene dioxygenase: CpipJ_CPIJ007545, CpipJ_CPIJ019272.
- Phytic acid <=> 1-Diphosinositol pentakisphosphate. ATP + Phytic acid <=> ADP + 1-Diphosinositol pentakisphosphate (R05799, EC 2.7.4.24). Catalysed by inositol-hexakisphosphate/diphosphoinositol-pentakisphosphate 1-kinase: CpipJ_CPIJ012460.
- 1-Diphosinositol pentakisphosphate <=> 1D-myo-Inositol 1,5-bis(diphosphate) 2,3,4,6-tetrakisphosphate. ATP + 1-Diphosinositol pentakisphosphate <=> ADP + 1D-myo-Inositol 1,5-bis(diphosphate) 2,3,4,6-tetrakisphosphate (R10548, EC 2.7.4.21). Catalysed by inositol-hexakisphosphate 5-kinase: CpipJ_CPIJ015062.
- Phytic acid <=> 5-PP-InsP5. ATP + Phytic acid <=> ADP + 5-PP-InsP5 (R09087, EC 2.7.4.21). Catalysed by inositol-hexakisphosphate 5-kinase: CpipJ_CPIJ015062.
- 5-PP-InsP5 <=> 1D-myo-Inositol 1,5-bis(diphosphate) 2,3,4,6-tetrakisphosphate. ATP + 5-PP-InsP5 <=> ADP + 1D-myo-Inositol 1,5-bis(diphosphate) 2,3,4,6-tetrakisphosphate (R08964, EC 2.7.4.24). Catalysed by inositol-hexakisphosphate/diphosphoinositol-pentakisphosphate 1-kinase: CpipJ_CPIJ012460.
- 1-Acylglycerol <=> 1-Acyl-sn-glycerol 3-phosphate. ATP + 1-Acylglycerol <=> ADP + 1-Acyl-sn-glycerol 3-phosphate (R02757, EC 2.7.1.94). Catalysed by acylglycerol kinase: CpipJ_CPIJ002086.
- 1-Acylglycerol <=> 1,2-Diacyl-sn-glycerol. Acyl-CoA + 1-Acylglycerol <=> CoA + 1,2-Diacyl-sn-glycerol (R03755, EC 2.3.1.22). Catalysed by 2-acylglycerol O-acyltransferase 2: CpipJ_CPIJ017146, CpipJ_CPIJ020206.
- 1-Acylglycerol <=> 1,2-Diacyl-sn-glycerol. 2,3-Dehydroacyl-CoA + 1-Acylglycerol <=> CoA + 1,2-Diacyl-sn-glycerol (R03756, EC 2.3.1.22). Catalysed by 2-acylglycerol O-acyltransferase 2: CpipJ_CPIJ017146, CpipJ_CPIJ020206.
- Globotriaosylceramide <=> Globoside. H2O + Globoside <=> N-Acetyl-D-galactosamine + Globotriaosylceramide (R05963, EC 3.2.1.52). Catalysed by hexosaminidase: CpipJ_CPIJ001041, CpipJ_CPIJ013476, CpipJ_CPIJ013477, CpipJ_CPIJ016910, CpipJ_CPIJ016911.
- Globoside <=> IV4-alpha-Gal-Gb4Cer. UDP-D-galactose + Globoside <=> UDP + IV4-alpha-Gal-Gb4Cer (R11376, EC 2.4.1.228). Catalysed by lactosylceramide 4-alpha-galactosyltransferase: CpipJ_CPIJ001089, CpipJ_CPIJ001090, CpipJ_CPIJ001091, CpipJ_CPIJ019406, CpipJ_CPIJ019517.
- NORint <=> NOR2 antigen. UDP-D-galactose + NORint <=> UDP + NOR2 antigen (R11377, EC 2.4.1.228). Catalysed by lactosylceramide 4-alpha-galactosyltransferase: CpipJ_CPIJ001089, CpipJ_CPIJ001090, CpipJ_CPIJ001091, CpipJ_CPIJ019406, CpipJ_CPIJ019517.
- GM2 <=> GM1. GM1 + H2O <=> GM2 + D-Galactose (R06010, EC 3.2.1.23). Catalysed by beta-galactosidase: CpipJ_CPIJ003336, CpipJ_CPIJ003337, CpipJ_CPIJ003338.
- GM3 <=> GM2. GM2 + H2O <=> GM3 + N-Acetyl-D-galactosamine (R06004, EC 3.2.1.52). Catalysed by hexosaminidase: CpipJ_CPIJ001041, CpipJ_CPIJ013476, CpipJ_CPIJ013477, CpipJ_CPIJ016910, CpipJ_CPIJ016911.
- Phosphatidylethanolamine <=> Phosphatidate. Phosphatidylethanolamine + H2O <=> Ethanolamine + Phosphatidate (R02051, EC 3.1.4.4). Catalysed by phospholipase D1/2: CpipJ_CPIJ013122; phospholipase D3/4: CpipJ_CPIJ017227.
- CDP-diacylglycerol <=> Phosphatidylglycerophosphate. CDP-diacylglycerol + sn-Glycerol 3-phosphate <=> CMP + Phosphatidylglycerophosphate (R01801, EC 2.7.8.5). Catalysed by CDP-diacylglycerol---glycerol-3-phosphate 3-phosphatidyltransferase: CpipJ_CPIJ001676.
- CDP-diacylglycerol + Phosphatidylglycerol <=> Cardiolipin. Phosphatidylglycerol + CDP-diacylglycerol <=> Cardiolipin + CMP (R02030, EC 2.7.8.41). Catalysed by cardiolipin synthase (CMP-forming): CpipJ_CPIJ009926.
- D-Glucose 6-phosphate <=> D-Glucose. ATP + D-Glucose <=> ADP + D-Glucose 6-phosphate (R00299, EC 2.7.1.1). Catalysed by hexokinase: CpipJ_CPIJ008049, CpipJ_CPIJ017812.
- D-Glucose 6-phosphate <=> D-Glucose. D-Glucose 6-phosphate + H2O <=> D-Glucose + Orthophosphate (R00303, EC 3.1.3.9). Catalysed by glucose-6-phosphatase: CpipJ_CPIJ016653.
- D-Glucose 6-phosphate <=> D-Fructose 6-phosphate (R00771, EC 5.3.1.9). Catalysed by glucose-6-phosphate isomerase: CpipJ_CPIJ006486, CpipJ_CPIJ017610, CpipJ_CPIJ019565.
- D-Glucose 6-phosphate <=> 1D-myo-Inositol 3-phosphate (R07324, EC 5.5.1.4). Catalysed by myo-inositol-1-phosphate synthase: CpipJ_CPIJ006472, CpipJ_CPIJ016782.
- D-Ornithine <=> 5-Amino-2-oxopentanoic acid. D-Ornithine + H2O + Oxygen <=> 5-Amino-2-oxopentanoic acid + Ammonia + Hydrogen peroxide (R02457, EC 1.4.3.3). Catalysed by D-amino-acid oxidase: CpipJ_CPIJ002817, CpipJ_CPIJ007272, CpipJ_CPIJ007273.
- Lactosylceramide <=> Glucosylceramide. Lactosylceramide + H2O <=> Glucosylceramide + D-Galactose (R03355, EC 3.2.1.23). Catalysed by beta-galactosidase: CpipJ_CPIJ003336, CpipJ_CPIJ003337, CpipJ_CPIJ003338.
- Lactosylceramide sulfate <=> Gangliotriaosylceramide-II3 sulfate. Gangliotriaosylceramide-II3 sulfate + H2O <=> Lactosylceramide sulfate + N-Acetyl-D-galactosamine (R12963, EC 3.2.1.52). Catalysed by hexosaminidase: CpipJ_CPIJ001041, CpipJ_CPIJ013476, CpipJ_CPIJ013477, CpipJ_CPIJ016910, CpipJ_CPIJ016911.
- Glutathione <=> Cys-Gly. Glutathione + H2O <=> Cys-Gly + L-Glutamate (R00494, EC 3.4.19.13). Catalysed by gamma-glutamyltranspeptidase / glutathione hydrolase / leukotriene-C4 hydrolase: CpipJ_CPIJ003185, CpipJ_CPIJ003186, CpipJ_CPIJ016229, CpipJ_CPIJ017721, CpipJ_CPIJ017722.
- Cys-Gly <=> Glycine + L-Cysteine. Cys-Gly + H2O <=> L-Cysteine + Glycine (R00899, EC 3.4.11.1, 3.4.11.2). Catalysed by leucyl aminopeptidase: CpipJ_CPIJ009825; aminopeptidase N: CpipJ_CPIJ001046, CpipJ_CPIJ001047, CpipJ_CPIJ001048, CpipJ_CPIJ001049, CpipJ_CPIJ001051, CpipJ_CPIJ001052, CpipJ_CPIJ004060, CpipJ_CPIJ006295, CpipJ_CPIJ008387, CpipJ_CPIJ008388, CpipJ_CPIJ011458, CpipJ_CPIJ011546, CpipJ_CPIJ012036, CpipJ_CPIJ014660; cytosol aminopeptidase: CpipJ_CPIJ000990, CpipJ_CPIJ002841, CpipJ_CPIJ003539, CpipJ_CPIJ009640.
